One subsystem of Path2Models BMID000000141208, a genome-scale metabolic model of Salmonella heidelberg (strain SL476): 14 reactions and 25 genes.
The model assigns no subsystems; reactions are grouped by the KEGG pathway of their KEGG reaction, so a group may be only a fragment of its pathway. Arrows are two-way because the pipeline did not curate directions.

1. O3-acetyl-L-serine:hydrogen-sulfide 2-amino-2-carboxyethyltransferase, EC 2.5.1.47, 2.5.1.49, 2.5.1.65, 4.2.99.8
   acetate + L-cysteine zwitterion <-> O-acetyl-L-serine zwitterion + hydrogen sulfide  (intracellular)
   Genes: SeHA_C0561 or SeHA_C2689 or SeHA_C2700 or MetaCyc_GH9O_512_MONOMER or MetaCyc_GH9O_524_MONOMER

2. acetyl-CoA:L-serine O-acetyltransferase, EC 2.3.1.30
   CoA + O-acetyl-L-serine zwitterion <-> acetyl-CoA(4-) + L-serine  (intracellular)
   Genes: SeHA_C4024 or MetaCyc_GH9O_4585_MONOMER

3. O4-succinyl-L-homoserine:hydrogen sulfide S-(3-amino-3-carboxypropyl)transferase, EC 2.5.1.-, 2.5.1.48, 4.2.99.9
   O-succinyl-L-homoserinate(1-) + hydrogen sulfide <-> homocysteine zwitterion + succinate(2-)  (intracellular)
   Genes: SeHA_C4434

4. hydrogen-sulfide:NADP+ oxidoreductase, EC 1.8.1.2, 1.8.2.2
   3 H2O + 3 NADP(+) + hydrogen sulfide <-> 3 H(+) + 3 NADPH + HSO(3)(-)  (intracellular)
   Genes: SeHA_C3142 or SeHA_C3143 or MetaCyc_GH9O_3647_MONOMER or MetaCyc_GH9O_3648_MONOMER

5. adenosine 3',5'-bisphosphate,sulfite:oxidized-thioredoxin oxidoreductase (3'-phosphoadenosine-5'-phosphosulfate -forming), EC 1.8.4.8
   H(+) + thioredoxin disulfide + adenosine 3',5'-bisphosphate + HSO(3)(-) <-> thioredoxin + 3'-phosphoadenosine-5'-phosphosulfate  (intracellular)
   Genes: SeHA_C3141 or MetaCyc_GH9O_3646_MONOMER or MetaCyc_GH9O_3647_MONOMER or MetaCyc_GH9O_3648_MONOMER

6. ATP:adenylylsulfate 3'-phosphotransferase, EC 2.7.1.25
   H(+) + 3'-phosphoadenosine-5'-phosphosulfate + ADP <-> adenosine 5'-phosphosulfate + ATP  (intracellular)
   Genes: SeHA_C3123 or SeHA_C4823 or MetaCyc_GH9O_3639_MONOMER

7. ATP:sulfate adenylyltransferase, EC 2.7.7.4
   H(+) + ATP + sulfate <-> diphosphate(3-) + adenosine 5'-phosphosulfate  (intracellular)
   Genes: SeHA_C3124 or SeHA_C3125 or MetaCyc_GH9O_3640_MONOMER or MetaCyc_GH9O_3641_MONOMER

8. 3'-Phospho-5'-adenylyl sulfate 3'-phosphohydrolase, EC 3.1.3.7
   H2O + 3'-phosphoadenosine-5'-phosphosulfate <-> adenosine 5'-phosphosulfate + phosphate  (intracellular)
   Genes: SeHA_C4823 or SeHA_C3123

9. ADP:sulfate adenylyltransferase, EC 2.7.7.5
   H(+) + sulfate + ADP <-> adenosine 5'-phosphosulfate + phosphate  (intracellular)
   Genes: SeHA_C3124 or SeHA_C3125

10. Adenylylsulfate sulfohydrolase, EC 3.6.2.1
   H2O + adenosine 5'-phosphosulfate <-> 2 H(+) + AMP + sulfate  (intracellular)
   Genes: SeHA_C3124 or SeHA_C3125

11. Hydrogen-sulfide:ferredoxin oxidoreductase, EC 1.8.7.1
   8 H(+) + 3 reduced ferredoxin + HSO(3)(-) <-> 3 oxidized ferredoxin + 3 H2O + hydrogen sulfide  (intracellular)
   Genes: SeHA_C3142 or SeHA_C3143 or MetaCyc_GH9O_3647_MONOMER or MetaCyc_GH9O_3648_MONOMER

12. hydrogen-sulfide:acceptor oxidoreductase, EC 1.8.99.1
   3 H2O + hydrogen sulfide + an oxidized electron acceptor <-> 6 H(+) + AH2 + HSO(3)(-)  (intracellular)
   Genes: SeHA_C3142 or SeHA_C3143 or MetaCyc_GH9O_380_MONOMER or MetaCyc_GH9O_3647_MONOMER or MetaCyc_GH9O_3648_MONOMER

13. thiosulfate:cyanide sulfurtranserase, EC 2.8.1.1
   H(+) + hydrogen cyanide + trioxidosulfanidosulfate(1-) <-> H(+) + isothiocyanic acid + HSO(3)(-)  (intracellular)
   Genes: MetaCyc_GH9O_1569_MONOMER or MetaCyc_GH9O_4369_MONOMER

14. Succinyl-CoA:L-homoserine O-succinyltransferase, EC 2.3.1.46
   CoA + O-succinyl-L-homoserinate(1-) <-> L-homoserine zwitterion + succinyl-CoA(5-)  (intracellular)
   Genes: SeHA_C4515

Subsystem: Sulfur metabolism